Tryptophan metabolism in Streptococcus pneumoniae SPNA45
Subsystem of AGORA2 Streptococcus pneumoniae SPNA45, a genome-scale metabolic model of Streptococcus pneumoniae SPNA45, version 2.01. It holds 8 reactions and 11 genes.

1. anthranilate synthase, EC 4.1.3.27
   chorismate + L-glutamine → anthranilate + L-glutamate + H+ + Pyruvate  (cytosol)
   Genes: 869309.3.769_2.peg or 869309.3.770_1.peg
   MetaNetX MNXR32743

2. anthranilate phosphoribosyltransferase, EC 2.4.2.18
   anthranilate + 5-Phospho-alpha-D-ribose 1-diphosphate → Diphosphate + N-(5-Phospho-D-ribosyl)anthranilate  (cytosol)
   Genes: 869309.3.768_5.peg
   MetaNetX MNXR68365

3. phosphoribosylanthranilate isomerase, EC 5.3.1.24
   N-(5-Phospho-D-ribosyl)anthranilate ⇌ 1-(2-Carboxyphenylamino)-1-deoxy-D-ribulose 5-phosphate  (cytosol)
   Genes: 869309.3.766_6.peg
   MetaNetX MNXR4422

4. indole-3-glycerol-phosphate synthase, EC 4.1.1.48
   1-(2-Carboxyphenylamino)-1-deoxy-D-ribulose 5-phosphate + H+ → C-(3-Indolyl)-glycerol 3-phosphate + CO2 + H2O  (cytosol)
   Genes: 869309.3.767_9.peg
   MetaNetX MNXR3091

5. tryptophan synthase (indoleglycerol phosphate), EC 4.2.1.20
   C-(3-Indolyl)-glycerol 3-phosphate + L-serine → Glyceraldehyde 3-phosphate + H2O + L-tryptophan  (cytosol)
   Genes: 869309.3.764_10.peg or 869309.3.765_11.peg
   MetaNetX MNXR7565

6. (1S,2R)-1-C-(indol-3-yl)glycerol 3-phosphate, EC 4.2.1.20
   C-(3-Indolyl)-glycerol 3-phosphate ⇌ Glyceraldehyde 3-phosphate + Indole  (cytosol)
   Genes: SPNA45_RS02570 and SPNA45_RS02565
   MetaNetX MNXR9546

7. tryptophan synthase (indole), EC 4.2.1.122, 4.2.1.20
   Indole + L-serine → H2O + L-tryptophan  (cytosol)
   Genes: SPNA45_RS02565 and SPNA45_RS02570

8. anthranilate synthase 2, EC 4.1.3.27
   chorismate + Ammonium → anthranilate + H2O + H+ + Pyruvate  (cytosol)
   Genes: SPNA45_RS02540 and SPNA45_RS02545
   MetaNetX MNXR81688